One subsystem of AGORA 1.03 Citrobacter sp. 30_2, a genome-scale metabolic model of Citrobacter sp. 30_2: 12 reactions and 10 genes.

1. acetyl-CoA C-acyltransferase (butanoyl-CoA) (r), EC 2.3.1.16, 2.3.1.9
   Acetyl-CoA + Butanoyl-CoA <=> 3-Oxohexanoyl-CoA + CoA  (cytosol)
   Genes: 469595.3.peg.1756 or 469595.3.peg.2201 or 469595.3.peg.2201 or 469595.3.peg.2689 or 469595.3.peg.4672 or 469595.3.peg.4672 or 469595.3.peg.761 or 469595.3.peg.761

2. acetyl-CoA C-acyltransferase (hexanoyl-CoA) (r), EC 2.3.1.9
   Acetyl-CoA + Hexanoyl-CoA (n-C6:0CoA) <=> 3-Oxooctanoyl-CoA + CoA  (cytosol)
   Genes: 469595.3.peg.2201 or 469595.3.peg.4672 or 469595.3.peg.761

3. acetyl-CoA C-acyltransferase (octanoyl-CoA) (r), EC 2.3.1.16, 2.3.1.9
   Acetyl-CoA + Octanoyl-CoA (n-C8:0CoA) <=> 3-Oxodecanoyl-CoA + CoA  (cytosol)
   Genes: 469595.3.peg.2201 or 469595.3.peg.4672 or 469595.3.peg.761

4. acetyl-CoA C-acyltransferase (decanoyl-CoA) (r), EC 2.3.1.9
   Acetyl-CoA + Decanoyl-CoA (n-C10:0CoA) <=> 3-Oxododecanoyl-CoA + CoA  (cytosol)
   Genes: 469595.3.peg.2201 or 469595.3.peg.4672 or 469595.3.peg.761

5. acetyl-CoA C-acyltransferase (dodecanoyl-CoA) (r), EC 2.3.1.16, 2.3.1.9
   Acetyl-CoA + Dodecanoyl-CoA (n-C12:0CoA) <=> 3-Oxotetradecanoyl-CoA + CoA  (cytosol)
   Genes: 469595.3.peg.2201 or 469595.3.peg.4672 or 469595.3.peg.761

6. acetyl-CoA C-acyltransferase (tetradecanoyl-CoA) (r), EC 2.3.1.155, 2.3.1.16, 2.3.1.9
   Acetyl-CoA + Tetradecanoyl-CoA (n-C14:0CoA) <=> 3-oxopalmitoyl-CoA(4-) + CoA  (cytosol)
   Genes: 469595.3.peg.2201 or 469595.3.peg.4672 or 469595.3.peg.761

7. Acetyl Coenzyme A Carboxylase, EC 6.4.1.2
   Acetyl-CoA + ATP + Bicarbonate => ADP + H+ + Malonyl-CoA + phosphate  (cytosol)
   Genes: 469595.3.peg.1429

8. Malonyl Coenzyme A-Acp Transacylase, EC 2.3.1.-, 2.3.1.0, 2.3.1.39
   acyl carrier protein + Malonyl-CoA <=> CoA + Malonyl-[acyl-carrier protein]  (cytosol)
   Genes: 469595.3.peg.1697

9. Acetyl Coenzyme A Acp Transacylase, EC 2.3.1.-, 2.3.1.179, 2.3.1.180
   acyl carrier protein + Acetyl-CoA <=> Acetyl-ACP + CoA  (cytosol)
   Genes: 469595.3.peg.1696 and 469595.3.peg.1700

10. Butyrobetainyl-CoA conversion to crotonobetainyl-CoA
   gamma-butyrobetainyl-CoA + NAD+ <=> crotonobetainyl-CoA + H+ + NADH  (cytosol)

11. crotonobetainyl-CoA: carnitine CoA transferase, EC 2.8.3.21
   L-Carnitine + crotonobetainyl-CoA <=> L-Carnitinyl-CoA + crotonobetaine  (cytosol)
   Genes: 469595.3.peg.3346

12. gamma-butyrobetainyl-CoA: carnitine CoA transferase, EC 2.8.3.21
   gamma-butyrobetainyl-CoA + L-Carnitine <=> L-Carnitinyl-CoA + gamma-butyrobetaine  (cytosol)

Genes: 469595.3.peg.1756, 469595.3.peg.2201, 469595.3.peg.2689, 469595.3.peg.4672, 469595.3.peg.761, 469595.3.peg.1429, 469595.3.peg.1696, 469595.3.peg.1700, 469595.3.peg.3346, 469595.3.peg.1697

Subsystem: Fatty acid oxidation